Organism: Saccharomyces cerevisiae
Category: Metabolite Pathway / Metabolic

Description:
The biosynthesis of cardiolipin (CL) begins in the endoplasmic reticulum. Glycerone phosphate interacts with an NADPH resulting in the release of NADP and glycerol 3-phosphate. Glycerol 3-phosphate reacts with glycerol-3-phosphate O-acyltransferase resulting in the release of 1-acyl-sn-glycerol 3-phosphate (lysophosphatidic acid or LysoPA). The resulting compound reacts with an acyl-CoA via lysophosphatidate acyltransferase, resulting in the release of a phosphatidic acid (PA or 1,2-diacyl-sn-glycerol 3-phosphate). Phosphatidic acid is transported to the mitochondrial outer membrane. Once in, it gets transported into the mitochondrial inner membrane. The phosphatidic acid reacts with cytidine triphosphate through a phosphatidate cytidyltransferase resulting in the release of a CDP-diacylglycerol (CDP-DG). The resulting compound reacts with a glycerol 3-phosphate through a CDP-diacylglycerol-glycerol-3-phosphate 3-phosphatidyltransferase resulting in the release of cytidine monophosphate and phosphatidylglycerophosphate (PGP). PGP reacts with phosphatidylglycerophosphatase GEP4 resulting in the release of phosphatidylglycerol (PG). PG reacts with a CDP-DG through a cardiolipin synthase resulting in the release of CL and cytidine monophosphate. Cardiolipin remodelling begins with the removal of an acyl chain to form 1-monolysocardiolipin (1-MLCL) via the lipase Cld1p. This is followed by the enzyme Taz1p transferring an acyl chain from a phospholipid (e.g. phosphatidylcholine) to reform cardiolipin.

Reactions and transport:
1. Hydrogen Ion + Glycerone phosphate + NADPH => NADP + Glycerol 3-phosphate
2. (2E)-Hexadecenoyl-CoA + Glycerol 3-phosphate => Coenzyme A + 1-palmitoylglycerol 3-phosphate; enzyme: Glycerol-3-phosphate O-acyltransferase (GPT2, SCT1)
3. Palmityl-CoA + 1-palmitoylglycerol 3-phosphate => Coenzyme A + PA(12:0/15:0); enzyme: oleoyl-CoA: lysophosphatidate acyltransferase (LOA1, ALE1, TGL4, SLC1, TGL5)
4. Transport: PA(12:0/15:0) [Mitochondrial Outer Membrane] => PA(12:0/15:0) [Inner Membrane]; transporter: Ups1/Mdm35p heterodimer (UPS1, MDM35)
5. Transport: PA(12:0/15:0) [Endoplasmic Reticulum] => PA(12:0/15:0) [Mitochondrial Outer Membrane]; transporter: ERMES COMPLEX (MMM1, MDM12, MDM10, MDM34)
6. Cytidine triphosphate + Hydrogen Ion + PA(12:0/15:0) => CDP-DG(12:0/15:0) + Pyrophosphate; enzyme: Phosphatidate cytidylyltransferase (CDS1, TAM41); EC 2.7.7.41
7. CDP-DG(12:0/15:0) + Glycerol 3-phosphate => Cytidine monophosphate + PGP(16:0/16:0) + Hydrogen Ion; enzyme: CDP-diacylglycerol--glycerol-3-phosphate 3-phosphatidyltransferase (PGS1); EC 2.7.8.5
8. Water + PGP(16:0/16:0) => PG(16:0/16:0) + Phosphate; enzyme: Phosphatidylglycerophosphatase GEP4, mitochondrial (GEP4); EC 3.1.3.27
9. PG(16:0/16:0) + CDP-DG(20:0/23:1(9Z)) => Cytidine monophosphate + Hydrogen Ion + CL(12:0/15:0/20:0/23:1(9Z)); enzyme: Cardiolipin synthase (CMP-forming) (CRD1); EC 2.7.8.41
10. CL(12:0/15:0/20:0/23:1(9Z)) => CL(12:0/15:0/20:0/23:1(9Z)) (the change is not specified)
11. CL(12:0/15:0/20:0/23:1(9Z)) => 1-MLCL(0:0/12:0/15:0/20:0); enzyme: lipase Cldp1 (CENPK1137D_3078)
12. 1-MLCL(0:0/12:0/15:0/20:0) => 2-MLCL(12:0/15:0/20:0/0:0)
13. 2-MLCL(12:0/15:0/20:0/0:0) => 2-MLCL(12:0/15:0/20:0/0:0) (the change is not specified)
14. 2-MLCL(12:0/15:0/20:0/0:0) => CL(12:0/15:0/20:0/23:1(9Z)); enzyme: transacylase Taz1p (CENPK1137D_1833)

Proteins:
Glycerol-3-phosphate O-acyltransferase 2 (GPT2, P36148); Glycerol-3-phosphate O-acyltransferase 1 (SCT1, P32784); acyl-CoA:lyso-phospholipid acyltransferase (ALE1, Q08548); Probable 1-acyl-sn-glycerol-3-phosphate acyltransferase (SLC1, P33333); Lipase 4 (TGL4, P36165); Lysophosphatidic acid:oleoyl-CoA acyltransferase 1 (LOA1, Q06508); Lipase 5 (TGL5, Q12043); CDP-diacylglycerol--glycerol-3-phosphate 3-phosphatidyltransferase (PGS1, P25578); Phosphatidate cytidylyltransferase, mitochondrial (TAM41, P53230); Phosphatidylglycerophosphatase GEP4, mitochondrial (GEP4, P38812); Protein UPS1, mitochondrial (UPS1, Q05776); Mitochondrial distribution and morphology protein 34 (MDM34, P53083); Phosphatidate cytidylyltransferase (CDS1, P38221); Mitochondrial distribution and morphology protein 35 (MDM35, O60200); Maintenance of mitochondrial morphology protein 1 (MMM1, P41800); Mitochondrial distribution and morphology protein 10 (MDM10, P18409); Mitochondrial distribution and morphology protein 12 (MDM12, Q92328); Cardiolipin synthase (CMP-forming) (CRD1, Q07560); lipase Cldp1 (CENPK1137D_3078, N1P9W4); transacylase Taz1p (CENPK1137D_1833, N1NWI7)

Metabolites:
(2E)-Hexadecenoyl-CoA; 1-MLCL(0:0/12:0/15:0/20:0); 1-palmitoylglycerol 3-phosphate; 2-MLCL(12:0/15:0/20:0/0:0); CDP-DG(12:0/15:0); CDP-DG(20:0/23:1(9Z)); CL(12:0/15:0/20:0/23:1(9Z)); Coenzyme A; Cytidine monophosphate; Cytidine triphosphate; Glycerol 3-phosphate; Glycerone phosphate; Hydrogen Ion; NADP; NADPH; PA(12:0/15:0); PG(16:0/16:0); PGP(16:0/16:0); Palmityl-CoA; Phosphate; Pyrophosphate; Water

References:
PMID 8196651, PMID 7961476, PMID 15210723, PMID 7476212, PMID 8789261, PMID 9169874, PMID 11544256, PMID 8196765, PMID 24374639, PMID 7608137, PMID 1332308, PMID 8972579, PMID 8203164

Pathway: Cardiolipin Biosynthesis CL(12:0/15:0/20:0/23:1(9Z)) (SMP0006114, PW006912)